modelseedpy_model (C-CoMP-STC/GEM-mit1002): Pentose phosphate pathway
Organism: an organism or community that the file does not name
14 reactions and 15 genes.
The model file names no subsystems; reactions are grouped by the subsystem or pathway that their identifiers have in BiGG, VMH, KEGG or MetaCyc, so a group may be only a fragment of its pathway.

reaction | equation | compartment | EC | gene rule | PMID
rxn00772_c0: ATP:D-ribose 5-phosphotransferase | ATP + D-Ribose -> ADP + H+ + ribose-5-phosphate | cytosol | 2.7.1.15 | 2885 | -
rxn00777_c0: D-ribose-5-phosphate aldose-ketose-isomerase | ribose-5-phosphate <-> D-Ribulose5-phosphate | cytosol | 5.3.1.6 | 2889 | -
rxn01116_c0: D-Ribulose-5-phosphate 3-epimerase | D-Ribulose5-phosphate <-> D-Xylulose5-phosphate | cytosol | 5.1.3.1 | 425 | -
rxn01200_c0: Sedoheptulose-7-phosphate:D-glyceraldehyde-3-phosphate glycolaldehyde transferase | Glyceraldehyde3-phosphate + Sedoheptulose7-phosphate <-> ribose-5-phosphate + D-Xylulose5-phosphate | cytosol | 2.2.1.1 | 839 | -
rxn00770_c0: ATP:D-ribose-5-phosphate diphosphotransferase | ATP + ribose-5-phosphate <-> AMP + H+ + PRPP | cytosol | 2.7.6.1 | 1448 or 1447 | -
rxn01123_c0: ATP:2-dehydro-3-deoxy-D-gluconate 6-phosphotransferase | ATP + 2-keto-3-deoxygluconate -> ADP + H+ + 2-Keto-3-deoxy-6-phosphogluconate | cytosol | 2.7.1.178, 2.7.1.45 | 3194 or 2350 | -
rxn03884_c0: 2-dehydro-3-deoxy-D-gluconate-6-phosphate D-glyceraldehyde-3-phosphate-lyase | 2-Keto-3-deoxy-6-phosphogluconate <-> Pyruvate + Glyceraldehyde3-phosphate | cytosol | 4.1.2.-, 4.1.2.14 | 2320 or 2349 | -
rxn01333_c0: sedoheptulose-7-phosphate:D-glyceraldehyde-3-phosphate glyceronetransferase | Sedoheptulose7-phosphate + Glyceraldehyde3-phosphate <-> D-fructose-6-phosphate + D-Erythrose4-phosphate | cytosol | 2.2.1.2 | 2976 | -
rxn01476_c0: 6-Phospho-D-glucono-1,5-lactone lactonohydrolase | 6-phospho-D-glucono-1-5-lactone + H2O -> H+ + 6-Phospho-D-gluconate | cytosol | 3.1.1.31 | 2323 | -
rxn01477_c0: 6-Phospho-D-gluconate hydro-lyase(2-dehydro-3-deoxy-6-phospho-D-gluconate-forming) | 6-Phospho-D-gluconate -> H2O + 2-Keto-3-deoxy-6-phosphogluconate | cytosol | 4.2.1.12 | 2322 | -
rxn01115_c0: 6-Phospho-D-gluconate:NADP+ 2-oxidoreductase (decarboxylating) | NADP + 6-Phospho-D-gluconate -> NADPH + CO2 + D-Ribulose5-phosphate | cytosol | 1.1.1.351, 1.1.1.44 | 2314 | -
rxn15296_c0: 6-Phospho-D-gluconate hydro-lyase(2-dehydro-3-deoxy-6-phospho-D-gluconate-forming) | 6-Phospho-D-gluconate -> 2-Dehydro-3-deoxy-D-galactonate 6-phosphate + H2O | cytosol | 4.2.1.12 | 2322 | -
rxn01987_c0: Deoxyribokinase | deoxyribose-5-phosphate + ADP + H+ <-> Thyminose + ATP | cytosol | 2.7.1.15 | 2885 | -
rxn01275_c0: ATP:D-Gluconate 6-phosphotransferase | GLCN + ATP -> ADP + H+ + 6-Phospho-D-gluconate | cytosol | 2.7.1.12 | 3362 | -